One subsystem of GCA_040096145.1 (dienerlab/2026_strain_course), a genome-scale metabolic model of an organism or community that the file does not name: 12 reactions and 3 genes.

- S-Adenosyl-L-methionine + 2-Hexaprenyl-6-methoxy-1,4-benzoquinone -> H+ + S-Adenosyl-homocysteine + 2-Hexaprenyl-3-methyl-6-methoxy-1,4-benzoquinone in the cytosol. rxn03391 (EC 2.1.1.201), encoded by JBBMFH010000018_1_33. KEGG R04983; MetaNetX MNXR109269.
- S-Adenosyl-L-methionine + 2-Octaprenyl-6-hydroxyphenol <-> H+ + S-Adenosyl-homocysteine + 2-Octaprenyl-6-methoxyphenol in the cytosol. S-adenosyl-L-methionine:3-(all-trans-octaprenyl)benzene-1,2-diol 2-O-methyltransferase (EC 2.1.1.222), encoded by JBBMFH010000001_1_289. KEGG R04988; MetaNetX MNXR102170.
- S-Adenosyl-L-methionine + 3-Demethylubiquinone-9 <-> S-Adenosyl-homocysteine + Ubiquinone-9 in the cytosol. S-adenosyl-L-methionine:2-nonaprenyl-3-methyl-5-hydroxy-6-methoxy-1,4-benzoquinone 3-O-methyltransferase (EC 2.1.1.64), encoded by JBBMFH010000001_1_289. KEGG R07235; MetaNetX MNXR110921.
- S-Adenosyl-L-methionine + 2-Octaprenyl-3-methyl-5-hydroxy-6-methoxy-1,4-benzoquinol <-> H+ + S-Adenosyl-homocysteine + Ubiquinol-8 in the cytosol. 5-demethylubiquinone-8 methyltransferase (EC 2.1.1.64), encoded by JBBMFH010000001_1_289. MetaNetX MNXR97527.
- S-Adenosyl-L-methionine + 2-Octaprenyl-3-methyl-5-hydroxy-6-methoxy-1,4-benzoquinone <-> H+ + S-Adenosyl-homocysteine + Ubiquinone-8 in the cytosol. 3-demethylubiquinone-9 3-o-methyltransferase (EC 2.1.1.64), encoded by JBBMFH010000001_1_289. KEGG R05614; MetaNetX MNXR109714.
- S-Adenosyl-L-methionine + 3-Polyprenylcatechol <-> H+ + S-Adenosyl-homocysteine + 2-Polyprenyl-6-methoxyphenol in the cytosol. S-adenosyl-L-methionine:3-polyprenylcatechol 1-O-methyltransferase (EC 2.1.1.222), encoded by JBBMFH010000001_1_289.
- S-Adenosyl-L-methionine + 2-Polyprenyl-3-methyl-5-hydroxy-6-methoxy-1,4-benzoquinone <-> H+ + S-Adenosyl-homocysteine + Q in the cytosol. R08781 (EC 2.1.1.64), encoded by JBBMFH010000001_1_289.
- S-Adenosyl-L-methionine + 2-Octaprenyl-6-methoxy-1,4-benzoquinone -> H+ + S-Adenosyl-homocysteine + 2-Octaprenyl-3-methyl-6-methoxy-1,4-benzoquinone in the cytosol. rxn03397_c0 (EC 2.1.1.201), encoded by JBBMFH010000018_1_33. KEGG R04990; MetaNetX MNXR105158.
- 4-Hydroxybenzoate + all-trans-Hexaprenyl diphosphate -> PPi + H+ + 3-Hexaprenyl-4-hydroxybenzoate in the cytosol. rxn03894 (EC 2.5.1.39), encoded by JBBMFH010000030_1_28. KEGG R05616; MetaNetX MNXR100569.
- 4-Hydroxybenzoate + Solanesyl diphosphate -> PPi + H+ + Nonaprenyl-4-hydroxybenzoate in the cytosol. solanesyl-diphosphate:4-hydroxybenzoate nonaprenyltransferase (EC 2.5.1.39), encoded by JBBMFH010000030_1_28. KEGG R07273; MetaNetX MNXR110956.
- S-Adenosyl-L-methionine + 2-Octaprenyl-6-methoxy-1,4-benzoquinol -> H+ + S-Adenosyl-homocysteine + 2-Octaprenyl3-methyl-6-methoxy- 1,4-benzoquinol in the cytosol. 2-Octaprenyl-6-methoxy-benzoquinol methylase (EC 2.1.1.201), encoded by JBBMFH010000018_1_33.
- S-Adenosyl-L-methionine + 2-Polyprenyl-6-methoxy-1,4-benzoquinone -> H+ + S-Adenosyl-homocysteine + 2-Polyprenyl-3-methyl-6-methoxy-1,4-benzoquinone in the cytosol. R08774 (EC 2.1.1.201), encoded by JBBMFH010000018_1_33.

Genes: JBBMFH010000018_1_33, JBBMFH010000001_1_289, JBBMFH010000030_1_28

Subsystem: ubiquinol-10 biosynthesis (prokaryotic)